Phenylalanine, tyrosine and tryptophan biosynthesis - Streptococcus sp. A12
KEGG pathway stra00400
Organism: Streptococcus sp. A12 (Prokaryotes > Bacteria > Bacilli > Streptococcus)
Genes are placed on KEGG's reference pathway by orthology. The organism may not use every step.
Class: Metabolism > Amino acid metabolism

Tryptophan biosynthesis, chorismate => tryptophan (module M00023, complete in this genome):
1. Chorismate => Anthranilate. Chorismate + Ammonia <=> Anthranilate + Pyruvate + H2O (R00985, EC 4.1.3.27). Catalysed by anthranilate synthase component I: ATM98_03665; anthranilate synthase component II: ATM98_03660. Alternatively: Chorismate + L-Glutamine <=> Anthranilate + Pyruvate + L-Glutamate (R00986, EC 4.1.3.27). Catalysed by anthranilate synthase component I: ATM98_03665; anthranilate synthase component II: ATM98_03660.
2. Anthranilate <=> N-(5-Phospho-D-ribosyl)anthranilate. N-(5-Phospho-D-ribosyl)anthranilate + Diphosphate <=> Anthranilate + 5-Phospho-alpha-D-ribose 1-diphosphate (R01073, EC 2.4.2.18). Catalysed by anthranilate phosphoribosyltransferase: ATM98_03655.
3. N-(5-Phospho-D-ribosyl)anthranilate <=> 1-(2-Carboxyphenylamino)-1-deoxy-D-ribulose 5-phosphate (R03509, EC 5.3.1.24). Catalysed by phosphoribosylanthranilate isomerase: ATM98_03645.
4. 1-(2-Carboxyphenylamino)-1-deoxy-D-ribulose 5-phosphate <=> Indoleglycerol phosphate. 1-(2-Carboxyphenylamino)-1-deoxy-D-ribulose 5-phosphate <=> Indoleglycerol phosphate + CO2 + H2O (R03508, EC 4.1.1.48). Catalysed by indole-3-glycerol phosphate synthase: ATM98_03650.
5. Indoleglycerol phosphate <=> L-Tryptophan. L-Serine + Indoleglycerol phosphate <=> L-Tryptophan + D-Glyceraldehyde 3-phosphate + H2O (R02722, EC 4.2.1.20). Catalysed by tryptophan synthase alpha chain: ATM98_03635; tryptophan synthase beta chain: ATM98_00345, ATM98_03640.

Shikimate pathway, phosphoenolpyruvate + erythrose-4P => chorismate (module M00022, partly present):
1. Phosphoenolpyruvate + D-Erythrose 4-phosphate => 2-Dehydro-3-deoxy-D-arabino-heptonate 7-phosphate. Phosphoenolpyruvate + D-Erythrose 4-phosphate + H2O <=> 2-Dehydro-3-deoxy-D-arabino-heptonate 7-phosphate + Orthophosphate (R01826, EC 2.5.1.54). Catalysed by 3-deoxy-7-phosphoheptulonate synthase: ATM98_05060.
2. 2-Dehydro-3-deoxy-D-arabino-heptonate 7-phosphate => 3-Dehydroquinate. 2-Dehydro-3-deoxy-D-arabino-heptonate 7-phosphate <=> 3-Dehydroquinate + Orthophosphate (R03083, EC 4.2.3.4). Catalysed by 3-dehydroquinate synthase: ATM98_03210.
3. 3-Dehydroquinate <=> 3-Dehydroshikimate. 3-Dehydroquinate <=> 3-Dehydroshikimate + H2O (R03084, EC 4.2.1.10). Catalysed by 3-dehydroquinate dehydratase I: aroD (ATM98_03220).
4. 3-Dehydroshikimate <=> Shikimate. Reaction R02413. No gene is listed for this step.
5. Shikimate => Shikimate 3-phosphate. ATP + Shikimate <=> ADP + Shikimate 3-phosphate (R02412, EC 2.7.1.71). Catalysed by shikimate kinase: ATM98_03185.
6. Shikimate 3-phosphate <=> 5-O-(1-Carboxyvinyl)-3-phosphoshikimate. Phosphoenolpyruvate + Shikimate 3-phosphate <=> Orthophosphate + 5-O-(1-Carboxyvinyl)-3-phosphoshikimate (R03460, EC 2.5.1.19). Catalysed by 3-phosphoshikimate 1-carboxyvinyltransferase: ATM98_03190.
7. 5-O-(1-Carboxyvinyl)-3-phosphoshikimate => Chorismate. 5-O-(1-Carboxyvinyl)-3-phosphoshikimate <=> Chorismate + Orthophosphate (R01714, EC 4.2.3.5). Catalysed by chorismate synthase: ATM98_03205.

Phenylalanine biosynthesis, chorismate => phenylpyruvate => phenylalanine (module M00024, partly present):
1. Chorismate <=> Prephenate (R01715, EC 5.4.99.5). Catalysed by chorismate mutase: ATM98_01970.
2. Prephenate => Phenylpyruvate. Prephenate <=> Phenylpyruvate + H2O + CO2 (R01373, EC 4.2.1.51). Catalysed by prephenate dehydratase: ATM98_03180.
3. Phenylpyruvate <=> L-Phenylalanine. Reaction R00694. No gene is listed for this step.

Further reactions:
* Prephenate <=> 3-(4-Hydroxyphenyl)pyruvate. Prephenate + NAD+ <=> 3-(4-Hydroxyphenyl)pyruvate + CO2 + NADH + H+ (R01728, EC 1.3.1.12). Catalysed by prephenate dehydrogenase: ATM98_03200.
* L-Arogenate => L-Phenylalanine. L-Arogenate <=> L-Phenylalanine + H2O + CO2 (R00691, EC 4.2.1.51). Catalysed by prephenate dehydratase: ATM98_03180.
* Indoleglycerol phosphate <=> Indole. Indoleglycerol phosphate <=> Indole + D-Glyceraldehyde 3-phosphate (R02340, EC 4.2.1.20). Catalysed by tryptophan synthase alpha chain: ATM98_03635; tryptophan synthase beta chain: ATM98_00345, ATM98_03640.
* Indole => L-Tryptophan. L-Serine + Indole <=> L-Tryptophan + H2O (R00674, EC 4.2.1.20). Catalysed by tryptophan synthase alpha chain: ATM98_03635; tryptophan synthase beta chain: ATM98_00345, ATM98_03640.

Modules complete in this genome:
* Tryptophan biosynthesis, chorismate => tryptophan (M00023)
